Pentose phosphate pathway in Neisseria gonorrhoeae
Subsystem of 485.9947 (emmamglass/PATHGENN), a genome-scale metabolic model of Neisseria gonorrhoeae. It holds 16 reactions and 16 genes.
The model file names no subsystems; reactions are grouped by the subsystem or pathway that their identifiers have in BiGG, VMH, KEGG or MetaCyc, so a group may be only a fragment of its pathway.
The model names genes by KEGG entries, such as pmr:PMI1528. These are probably homologs, not this organism's own genes.

1. Ribokinase, EC 2.7.1.15
   D-Ribose + ATP <=> ribose-5-phosphate + ADP + H+  (cytosol)
   Genes: pmr:PMI1528

2. 5-phosphoribose isomerase, EC 5.3.1.6
   ribose-5-phosphate <=> D-Ribulose5-phosphate  (cytosol)
   Genes: ngo:NGO0970

3. Phosphogluconate Dehydrogenase (Decarboxylating), EC 1.1.1.351, 1.1.1.44
   6-Phospho-D-gluconate + NADP <=> CO2 + D-Ribulose5-phosphate + NADPH  (cytosol)
   Genes: ngo:NGO1914

4. Erythrose-4-Phosphate Epimerase, EC 5.1.3.1
   D-Ribulose5-phosphate <=> D-Xylulose5-phosphate  (cytosol)
   Genes: ngk:NGK_1119

5. Transketolase, EC 2.2.1.1
   D-Xylulose5-phosphate + alpha-D-Ribose 5-phosphate <=> Glyceraldehyde3-phosphate + Sedoheptulose7-phosphate  (cytosol)
   Genes: ngo:NGO1028

6. Transaldolase, EC 2.2.1.2
   Glyceraldehyde3-phosphate + Sedoheptulose7-phosphate <=> D-fructose-6-phosphate + D-Erythrose4-phosphate  (cytosol)
   Genes: ngo:NGO1610

7. D-Fructose 6-phosphate:D-glyceraldehyde-3-phosphate glycolaldehyde transferase, EC 2.2.1.1
   D-Xylulose5-phosphate + D-Erythrose4-phosphate <=> Glyceraldehyde3-phosphate + 6-O-phosphonato-beta-D-fructofuranose  (cytosol)
   Genes: ngo:NGO1028

8. 2-Dehydro-3-Deoxy-D-Gluconate-6-Phosphate D-Glyceraldehyde-3-Phosphate-Lyase, EC 4.1.2.-, 4.1.2.14
   2-Keto-3-deoxy-6-phosphogluconate <=> Pyruvate + Glyceraldehyde3-phosphate  (cytosol)
   Genes: ngo:NGO0713

9. 5-phosphoribose pyrophosphorylase, EC 2.7.6.1
   ATP + ribose-5-phosphate <=> AMP + H+ + PRPP  (cytosol)
   Genes: ngo:NGO0441

10. Deoxyribokinase, EC 2.7.1.15
   deoxyribose-5-phosphate + ADP + H+ <=> Thyminose + ATP  (cytosol)
   Genes: pmr:PMI1528

11. Gluconokinase, EC 2.7.1.12
   GLCN + ATP <=> ADP + H+ + 6-Phospho-D-gluconate  (cytosol)
   Genes: ngk:NGK_2538

12. 6-Phospho-D-gluconate hydro-lyase(2-dehydro-3-deoxy-6-phospho-D-gluconate-forming), EC 4.2.1.12
   6-Phospho-D-gluconate => 2-Dehydro-3-deoxy-D-galactonate 6-phosphate + H2O  (cytosol)
   Genes: ngo:NGO0714

13. 6-Phosphogluconolactonase, EC 3.1.1.31
   H2O + 6-phospho-D-glucono-1-5-lactone <=> H+ + 6-Phospho-D-gluconate  (cytosol)
   Genes: ngo:NGO0716

14. ATP:(R)-glycerate 2-phosphotransferase, EC 2.7.1.-, 2.7.1.165, 2.7.1.31
   ATP + Glycerate <=> 2-Phospho-D-glycerate + ADP + H+  (cytosol)
   Genes: tni:TVNIR_3182 or nme:NMB1268

15. 6-phosphoglucose dehydrogenase, EC 1.1.1.49
   NADP + beta-D-Glucose 6-phosphate <=> 6-phospho-D-glucono-1-5-lactone + NADPH + H+  (cytosol)
   Genes: ngo:NGO0715

16. Phosphoglucomutase, EC 5.4.2.2, 5.4.2.7
   Ribose 1-phosphate <=> alpha-D-Ribose 5-phosphate  (cytosol)
   Genes: ngo:NGO0375 or salx:SALLE_v1c03860

Genes: ngo:NGO1914, ngo:NGO1610, pmr:PMI1528, ngo:NGO0713, ngk:NGK_2538, ngo:NGO0714, tni:TVNIR_3182, nme:NMB1268, ngo:NGO0715, ngo:NGO0375, salx:SALLE_v1c03860, ngo:NGO1028, ngk:NGK_1119, ngo:NGO0970, ngo:NGO0716, ngo:NGO0441